Methane metabolism in Escherichia coli KTE170
Subsystem of AGORA2 Escherichia coli KTE170, a genome-scale metabolic model of Escherichia coli KTE170, version 2.01. It holds 6 reactions and 7 genes.

1. D-arabino-3-Hexulose 6-phosphate formaldehyde-lyase (AB6P3HXLL), EC 4.1.2.43
   formaldehyde + D-ribulose 5-phosphate(2-) <-> D-arabino-6-Phospho-hex-3-ulose  (cytosol)
   Genes: A31O_RS07755

2. 6-phospho-3-hexuloisomerase (6P3HXI), EC 5.3.1.27
   D-arabino-6-Phospho-hex-3-ulose <-> D-Fructose 6-phosphate  (cytosol)
   Genes: A31O_RS07750 or (WP_001149573.1 or A31O_RS02840)

3. alpha,beta-Dihydroxyethyl-TPP:formaldehyde glycolaldehydetransferase (FALDGAT)
   alpha,beta-Dihydroxyethyl-ThDP + formaldehyde <-> glycerone + H+ + Thiamine diphosphate  (cytosol)
   Genes: WP_000006832.1

4. D-Xylulose-5-phosphate:formaldehyde glycolaldehydetransferase (X5PGAT)
   formaldehyde + D-xylulose 5-phosphate(2-) <-> glycerone + Glyceraldehyde 3-phosphate  (cytosol)
   Genes: WP_000006832.1

5. formaldehyde dehydrogenase (FALDH2), EC 1.1.1, 1.1.1.284
   hydroxymethylglutathione + NAD+ <-> S-formylglutathionate(1-) + H+ + NADH  (cytosol)
   Genes: WP_000842102.1 or A31O_RS20075

6. S-(hydroxymethyl)glutathione:NADP+ oxidoreductase (SHMGTyOX), EC 1.1.1.284
   S-(hydroxymethyl)glutathione(1-) + NADP+ <-> S-formylglutathionate(1-) + H+ + NADPH  (cytosol)
   Genes: WP_000842102.1 or A31O_RS20075

Genes: A31O_RS07750, WP_001149573.1, A31O_RS02840, A31O_RS07755, WP_000006832.1, WP_000842102.1, A31O_RS20075